modelKMX_Inulinase (edkerk/pcSecYeastSpecies): Reactions with no subsystem (part 67 of 106)
Organism: an organism or community that the file does not name
17131 reactions and 738 genes.

14862. r_KLMA_10653_peptide_translation
   2925 ATP + 5850 H2O + 2925 GTP + 91 Val-tRNA(Val) + 89 Ile-tRNA(Ile) + 140 Leu-tRNA(Leu) + 18 Trp-tRNA(Trp) + 43 Met-tRNA(Met) + 25 Cys-tRNA(Cys) + 19 His-tRNA(His) + 80 Tyr-tRNA(Tyr) + 107 Ala-tRNA(Ala) + 51 Asn-tRNA(Asn) + 51 Gln-tRNA(Gln) + 98 Gly-tRNA(Gly) + 85 Lys-tRNA(Lys) + 90 Phe-tRNA(Phe) + 46 Pro-tRNA(Pro) + 124 Ser-tRNA(Ser) + 91 Thr-tRNA(Thr) + 59 Asp-tRNA(Asp) + 68 s_0428 + 87 s_0748 → 5850 H+ + 2925 ADP + 5850 phosphate + 2925 GDP + 91 tRNA(Val), cytoplasmic + 89 tRNA(Ile), cytoplasmic + 140 tRNA(Leu), cytoplasmic + 18 tRNA(Trp), cytoplasmic + 43 tRNA(Met), cytoplasmic + 25 tRNA(Cys), cytoplasmic + 19 tRNA(His), cytoplasmic + 80 tRNA(Tyr), cytoplasmic + 107 tRNA(Ala), cytoplasmic + 51 tRNA(Asn), cytoplasmic + 51 tRNA(Gln), cytoplasmic + 98 tRNA(Gly), cytoplasmic + 85 tRNA(Lys), cytoplasmic + 90 tRNA(Phe), cytoplasmic + 46 tRNA(Pro), cytoplasmic + 124 tRNA(Ser), cytoplasmic + 91 tRNA(Thr), cytoplasmic + 59 tRNA(Asp), cytoplasmic + KLMA 10653 peptide + 68 s_1583 + 87 s_1591  (cytoplasm)

14863. r_KLMA_10654_peptide_translation
   1251 ATP + 2502 H2O + 1251 GTP + 45 Val-tRNA(Val) + 43 Ile-tRNA(Ile) + 56 Leu-tRNA(Leu) + 22 Trp-tRNA(Trp) + 18 Met-tRNA(Met) + 9 Cys-tRNA(Cys) + 9 His-tRNA(His) + 33 Tyr-tRNA(Tyr) + 54 Ala-tRNA(Ala) + 26 Asn-tRNA(Asn) + 15 Gln-tRNA(Gln) + 34 Gly-tRNA(Gly) + 25 Lys-tRNA(Lys) + 45 Phe-tRNA(Phe) + 21 Pro-tRNA(Pro) + 68 Ser-tRNA(Ser) + 29 Thr-tRNA(Thr) + 25 Asp-tRNA(Asp) + 27 s_0428 + 21 s_0748 → 2502 H+ + 1251 ADP + 2502 phosphate + 1251 GDP + 45 tRNA(Val), cytoplasmic + 43 tRNA(Ile), cytoplasmic + 56 tRNA(Leu), cytoplasmic + 22 tRNA(Trp), cytoplasmic + 18 tRNA(Met), cytoplasmic + 9 tRNA(Cys), cytoplasmic + 9 tRNA(His), cytoplasmic + 33 tRNA(Tyr), cytoplasmic + 54 tRNA(Ala), cytoplasmic + 26 tRNA(Asn), cytoplasmic + 15 tRNA(Gln), cytoplasmic + 34 tRNA(Gly), cytoplasmic + 25 tRNA(Lys), cytoplasmic + 45 tRNA(Phe), cytoplasmic + 21 tRNA(Pro), cytoplasmic + 68 tRNA(Ser), cytoplasmic + 29 tRNA(Thr), cytoplasmic + 25 tRNA(Asp), cytoplasmic + KLMA 10654 peptide + 27 s_1583 + 21 s_1591  (cytoplasm)

14864. r_KLMA_10655_peptide_translation
   3137 ATP + 6274 H2O + 3137 GTP + 96 Val-tRNA(Val) + 79 Ile-tRNA(Ile) + 138 Leu-tRNA(Leu) + 25 Trp-tRNA(Trp) + 48 Met-tRNA(Met) + 34 Cys-tRNA(Cys) + 38 His-tRNA(His) + 71 Tyr-tRNA(Tyr) + 107 Ala-tRNA(Ala) + 57 Asn-tRNA(Asn) + 62 Gln-tRNA(Gln) + 101 Gly-tRNA(Gly) + 92 Lys-tRNA(Lys) + 89 Phe-tRNA(Phe) + 66 Pro-tRNA(Pro) + 124 Ser-tRNA(Ser) + 95 Thr-tRNA(Thr) + 79 Asp-tRNA(Asp) + 78 s_0428 + 89 s_0748 → 6274 H+ + 3137 ADP + 6274 phosphate + 3137 GDP + 96 tRNA(Val), cytoplasmic + 79 tRNA(Ile), cytoplasmic + 138 tRNA(Leu), cytoplasmic + 25 tRNA(Trp), cytoplasmic + 48 tRNA(Met), cytoplasmic + 34 tRNA(Cys), cytoplasmic + 38 tRNA(His), cytoplasmic + 71 tRNA(Tyr), cytoplasmic + 107 tRNA(Ala), cytoplasmic + 57 tRNA(Asn), cytoplasmic + 62 tRNA(Gln), cytoplasmic + 101 tRNA(Gly), cytoplasmic + 92 tRNA(Lys), cytoplasmic + 89 tRNA(Phe), cytoplasmic + 66 tRNA(Pro), cytoplasmic + 124 tRNA(Ser), cytoplasmic + 95 tRNA(Thr), cytoplasmic + 79 tRNA(Asp), cytoplasmic + KLMA 10655 peptide + 78 s_1583 + 89 s_1591  (cytoplasm)

14865. r_KLMA_10656_peptide_translation
   2343 ATP + 4686 H2O + 2343 GTP + 71 Val-tRNA(Val) + 83 Ile-tRNA(Ile) + 107 Leu-tRNA(Leu) + 17 Trp-tRNA(Trp) + 30 Met-tRNA(Met) + 20 Cys-tRNA(Cys) + 25 His-tRNA(His) + 46 Tyr-tRNA(Tyr) + 70 Ala-tRNA(Ala) + 56 Asn-tRNA(Asn) + 37 Gln-tRNA(Gln) + 59 Gly-tRNA(Gly) + 78 Lys-tRNA(Lys) + 54 Phe-tRNA(Phe) + 61 Pro-tRNA(Pro) + 101 Ser-tRNA(Ser) + 70 Thr-tRNA(Thr) + 76 Asp-tRNA(Asp) + 52 s_0428 + 58 s_0748 → 4686 H+ + 2343 ADP + 4686 phosphate + 2343 GDP + 71 tRNA(Val), cytoplasmic + 83 tRNA(Ile), cytoplasmic + 107 tRNA(Leu), cytoplasmic + 17 tRNA(Trp), cytoplasmic + 30 tRNA(Met), cytoplasmic + 20 tRNA(Cys), cytoplasmic + 25 tRNA(His), cytoplasmic + 46 tRNA(Tyr), cytoplasmic + 70 tRNA(Ala), cytoplasmic + 56 tRNA(Asn), cytoplasmic + 37 tRNA(Gln), cytoplasmic + 59 tRNA(Gly), cytoplasmic + 78 tRNA(Lys), cytoplasmic + 54 tRNA(Phe), cytoplasmic + 61 tRNA(Pro), cytoplasmic + 101 tRNA(Ser), cytoplasmic + 70 tRNA(Thr), cytoplasmic + 76 tRNA(Asp), cytoplasmic + KLMA 10656 peptide + 52 s_1583 + 58 s_1591  (cytoplasm)

14866. r_KLMA_10658_peptide_translation
   1833 ATP + 3666 H2O + 1833 GTP + 53 Val-tRNA(Val) + 54 Ile-tRNA(Ile) + 83 Leu-tRNA(Leu) + 15 Trp-tRNA(Trp) + 28 Met-tRNA(Met) + 14 Cys-tRNA(Cys) + 19 His-tRNA(His) + 45 Tyr-tRNA(Tyr) + 62 Ala-tRNA(Ala) + 46 Asn-tRNA(Asn) + 35 Gln-tRNA(Gln) + 43 Gly-tRNA(Gly) + 52 Lys-tRNA(Lys) + 51 Phe-tRNA(Phe) + 44 Pro-tRNA(Pro) + 74 Ser-tRNA(Ser) + 53 Thr-tRNA(Thr) + 45 Asp-tRNA(Asp) + 47 s_0428 + 53 s_0748 → 3666 H+ + 1833 ADP + 3666 phosphate + 1833 GDP + 53 tRNA(Val), cytoplasmic + 54 tRNA(Ile), cytoplasmic + 83 tRNA(Leu), cytoplasmic + 15 tRNA(Trp), cytoplasmic + 28 tRNA(Met), cytoplasmic + 14 tRNA(Cys), cytoplasmic + 19 tRNA(His), cytoplasmic + 45 tRNA(Tyr), cytoplasmic + 62 tRNA(Ala), cytoplasmic + 46 tRNA(Asn), cytoplasmic + 35 tRNA(Gln), cytoplasmic + 43 tRNA(Gly), cytoplasmic + 52 tRNA(Lys), cytoplasmic + 51 tRNA(Phe), cytoplasmic + 44 tRNA(Pro), cytoplasmic + 74 tRNA(Ser), cytoplasmic + 53 tRNA(Thr), cytoplasmic + 45 tRNA(Asp), cytoplasmic + KLMA 10658 peptide + 47 s_1583 + 53 s_1591  (cytoplasm)

14867. r_KLMA_10663_peptide_translation
   307 ATP + 614 H2O + 307 GTP + 11 Val-tRNA(Val) + 10 Ile-tRNA(Ile) + 16 Leu-tRNA(Leu) + 3 Trp-tRNA(Trp) + 3 Met-tRNA(Met) + Cys-tRNA(Cys) + 2 His-tRNA(His) + 5 Tyr-tRNA(Tyr) + 12 Ala-tRNA(Ala) + 5 Asn-tRNA(Asn) + 5 Gln-tRNA(Gln) + 12 Gly-tRNA(Gly) + 13 Lys-tRNA(Lys) + 6 Phe-tRNA(Phe) + 7 Pro-tRNA(Pro) + 8 Ser-tRNA(Ser) + 8 Thr-tRNA(Thr) + 9 Asp-tRNA(Asp) + 7 s_0428 + 10 s_0748 → 614 H+ + 307 ADP + 614 phosphate + 307 GDP + 11 tRNA(Val), cytoplasmic + 10 tRNA(Ile), cytoplasmic + 16 tRNA(Leu), cytoplasmic + 3 tRNA(Trp), cytoplasmic + 3 tRNA(Met), cytoplasmic + tRNA(Cys), cytoplasmic + 2 tRNA(His), cytoplasmic + 5 tRNA(Tyr), cytoplasmic + 12 tRNA(Ala), cytoplasmic + 5 tRNA(Asn), cytoplasmic + 5 tRNA(Gln), cytoplasmic + 12 tRNA(Gly), cytoplasmic + 13 tRNA(Lys), cytoplasmic + 6 tRNA(Phe), cytoplasmic + 7 tRNA(Pro), cytoplasmic + 8 tRNA(Ser), cytoplasmic + 8 tRNA(Thr), cytoplasmic + 9 tRNA(Asp), cytoplasmic + KLMA 10663 peptide + 7 s_1583 + 10 s_1591  (cytoplasm)

14868. r_KLMA_10670_peptide_translation
   1113 ATP + 2226 H2O + 1113 GTP + 39 Val-tRNA(Val) + 30 Ile-tRNA(Ile) + 51 Leu-tRNA(Leu) + Trp-tRNA(Trp) + 11 Met-tRNA(Met) + 3 Cys-tRNA(Cys) + 13 His-tRNA(His) + 16 Tyr-tRNA(Tyr) + 42 Ala-tRNA(Ala) + 16 Asn-tRNA(Asn) + 26 Gln-tRNA(Gln) + 32 Gly-tRNA(Gly) + 45 Lys-tRNA(Lys) + 28 Phe-tRNA(Phe) + 24 Pro-tRNA(Pro) + 28 Ser-tRNA(Ser) + 25 Thr-tRNA(Thr) + 29 Asp-tRNA(Asp) + 35 s_0428 + 62 s_0748 → 2226 H+ + 1113 ADP + 2226 phosphate + 1113 GDP + 39 tRNA(Val), cytoplasmic + 30 tRNA(Ile), cytoplasmic + 51 tRNA(Leu), cytoplasmic + tRNA(Trp), cytoplasmic + 11 tRNA(Met), cytoplasmic + 3 tRNA(Cys), cytoplasmic + 13 tRNA(His), cytoplasmic + 16 tRNA(Tyr), cytoplasmic + 42 tRNA(Ala), cytoplasmic + 16 tRNA(Asn), cytoplasmic + 26 tRNA(Gln), cytoplasmic + 32 tRNA(Gly), cytoplasmic + 45 tRNA(Lys), cytoplasmic + 28 tRNA(Phe), cytoplasmic + 24 tRNA(Pro), cytoplasmic + 28 tRNA(Ser), cytoplasmic + 25 tRNA(Thr), cytoplasmic + 29 tRNA(Asp), cytoplasmic + KLMA 10670 peptide + 35 s_1583 + 62 s_1591  (cytoplasm)

14869. r_KLMA_10673_peptide_translation
   333 ATP + 666 H2O + 333 GTP + 11 Val-tRNA(Val) + 9 Ile-tRNA(Ile) + 13 Leu-tRNA(Leu) + Trp-tRNA(Trp) + 6 Met-tRNA(Met) + 5 Cys-tRNA(Cys) + 9 Tyr-tRNA(Tyr) + 3 Ala-tRNA(Ala) + 8 Asn-tRNA(Asn) + 8 Gln-tRNA(Gln) + 14 Gly-tRNA(Gly) + 17 Lys-tRNA(Lys) + 12 Phe-tRNA(Phe) + 6 Pro-tRNA(Pro) + 8 Ser-tRNA(Ser) + 5 Thr-tRNA(Thr) + 10 Asp-tRNA(Asp) + 8 s_0428 + 13 s_0748 → 666 H+ + 333 ADP + 666 phosphate + 333 GDP + 11 tRNA(Val), cytoplasmic + 9 tRNA(Ile), cytoplasmic + 13 tRNA(Leu), cytoplasmic + tRNA(Trp), cytoplasmic + 6 tRNA(Met), cytoplasmic + 5 tRNA(Cys), cytoplasmic + 9 tRNA(Tyr), cytoplasmic + 3 tRNA(Ala), cytoplasmic + 8 tRNA(Asn), cytoplasmic + 8 tRNA(Gln), cytoplasmic + 14 tRNA(Gly), cytoplasmic + 17 tRNA(Lys), cytoplasmic + 12 tRNA(Phe), cytoplasmic + 6 tRNA(Pro), cytoplasmic + 8 tRNA(Ser), cytoplasmic + 5 tRNA(Thr), cytoplasmic + 10 tRNA(Asp), cytoplasmic + KLMA 10673 peptide + 8 s_1583 + 13 s_1591  (cytoplasm)

14870. r_KLMA_10677_peptide_translation
   891 ATP + 1782 H2O + 891 GTP + 33 Val-tRNA(Val) + 25 Ile-tRNA(Ile) + 38 Leu-tRNA(Leu) + 3 Trp-tRNA(Trp) + 3 Met-tRNA(Met) + 18 His-tRNA(His) + 16 Tyr-tRNA(Tyr) + 42 Ala-tRNA(Ala) + 18 Asn-tRNA(Asn) + 16 Gln-tRNA(Gln) + 42 Gly-tRNA(Gly) + 28 Lys-tRNA(Lys) + 28 Phe-tRNA(Phe) + 23 Pro-tRNA(Pro) + 28 Ser-tRNA(Ser) + 24 Thr-tRNA(Thr) + 25 Asp-tRNA(Asp) + 11 s_0428 + 24 s_0748 → 1782 H+ + 891 ADP + 1782 phosphate + 891 GDP + 33 tRNA(Val), cytoplasmic + 25 tRNA(Ile), cytoplasmic + 38 tRNA(Leu), cytoplasmic + 3 tRNA(Trp), cytoplasmic + 3 tRNA(Met), cytoplasmic + 18 tRNA(His), cytoplasmic + 16 tRNA(Tyr), cytoplasmic + 42 tRNA(Ala), cytoplasmic + 18 tRNA(Asn), cytoplasmic + 16 tRNA(Gln), cytoplasmic + 42 tRNA(Gly), cytoplasmic + 28 tRNA(Lys), cytoplasmic + 28 tRNA(Phe), cytoplasmic + 23 tRNA(Pro), cytoplasmic + 28 tRNA(Ser), cytoplasmic + 24 tRNA(Thr), cytoplasmic + 25 tRNA(Asp), cytoplasmic + KLMA 10677 peptide + 11 s_1583 + 24 s_1591  (cytoplasm)

14871. r_KLMA_10678_peptide_translation
   2695 ATP + 5390 H2O + 2695 GTP + 88 Val-tRNA(Val) + 123 Ile-tRNA(Ile) + 152 Leu-tRNA(Leu) + 14 Trp-tRNA(Trp) + 41 Met-tRNA(Met) + 12 Cys-tRNA(Cys) + 17 His-tRNA(His) + 46 Tyr-tRNA(Tyr) + 86 Ala-tRNA(Ala) + 72 Asn-tRNA(Asn) + 41 Gln-tRNA(Gln) + 67 Gly-tRNA(Gly) + 81 Lys-tRNA(Lys) + 60 Phe-tRNA(Phe) + 49 Pro-tRNA(Pro) + 99 Ser-tRNA(Ser) + 75 Thr-tRNA(Thr) + 72 Asp-tRNA(Asp) + 63 s_0428 + 89 s_0748 → 5390 H+ + 2695 ADP + 5390 phosphate + 2695 GDP + 88 tRNA(Val), cytoplasmic + 123 tRNA(Ile), cytoplasmic + 152 tRNA(Leu), cytoplasmic + 14 tRNA(Trp), cytoplasmic + 41 tRNA(Met), cytoplasmic + 12 tRNA(Cys), cytoplasmic + 17 tRNA(His), cytoplasmic + 46 tRNA(Tyr), cytoplasmic + 86 tRNA(Ala), cytoplasmic + 72 tRNA(Asn), cytoplasmic + 41 tRNA(Gln), cytoplasmic + 67 tRNA(Gly), cytoplasmic + 81 tRNA(Lys), cytoplasmic + 60 tRNA(Phe), cytoplasmic + 49 tRNA(Pro), cytoplasmic + 99 tRNA(Ser), cytoplasmic + 75 tRNA(Thr), cytoplasmic + 72 tRNA(Asp), cytoplasmic + KLMA 10678 peptide + 63 s_1583 + 89 s_1591  (cytoplasm)

14872. r_KLMA_10682_peptide_translation
   641 ATP + 1282 H2O + 641 GTP + 22 Val-tRNA(Val) + 18 Ile-tRNA(Ile) + 24 Leu-tRNA(Leu) + 2 Trp-tRNA(Trp) + 8 Met-tRNA(Met) + 4 Cys-tRNA(Cys) + 7 His-tRNA(His) + 12 Tyr-tRNA(Tyr) + 36 Ala-tRNA(Ala) + 10 Asn-tRNA(Asn) + 12 Gln-tRNA(Gln) + 28 Gly-tRNA(Gly) + 23 Lys-tRNA(Lys) + 11 Phe-tRNA(Phe) + 13 Pro-tRNA(Pro) + 17 Ser-tRNA(Ser) + 23 Thr-tRNA(Thr) + 16 Asp-tRNA(Asp) + 9 s_0428 + 25 s_0748 → 1282 H+ + 641 ADP + 1282 phosphate + 641 GDP + 22 tRNA(Val), cytoplasmic + 18 tRNA(Ile), cytoplasmic + 24 tRNA(Leu), cytoplasmic + 2 tRNA(Trp), cytoplasmic + 8 tRNA(Met), cytoplasmic + 4 tRNA(Cys), cytoplasmic + 7 tRNA(His), cytoplasmic + 12 tRNA(Tyr), cytoplasmic + 36 tRNA(Ala), cytoplasmic + 10 tRNA(Asn), cytoplasmic + 12 tRNA(Gln), cytoplasmic + 28 tRNA(Gly), cytoplasmic + 23 tRNA(Lys), cytoplasmic + 11 tRNA(Phe), cytoplasmic + 13 tRNA(Pro), cytoplasmic + 17 tRNA(Ser), cytoplasmic + 23 tRNA(Thr), cytoplasmic + 16 tRNA(Asp), cytoplasmic + KLMA 10682 peptide + 9 s_1583 + 25 s_1591  (cytoplasm)

14873. r_KLMA_10683_peptide_translation
   661 ATP + 1322 H2O + 661 GTP + 23 Val-tRNA(Val) + 23 Ile-tRNA(Ile) + 40 Leu-tRNA(Leu) + 5 Trp-tRNA(Trp) + 3 Met-tRNA(Met) + 2 Cys-tRNA(Cys) + 8 His-tRNA(His) + 12 Tyr-tRNA(Tyr) + 19 Ala-tRNA(Ala) + 18 Asn-tRNA(Asn) + 12 Gln-tRNA(Gln) + 20 Gly-tRNA(Gly) + 25 Lys-tRNA(Lys) + 16 Phe-tRNA(Phe) + 17 Pro-tRNA(Pro) + 14 Ser-tRNA(Ser) + 16 Thr-tRNA(Thr) + 18 Asp-tRNA(Asp) + 12 s_0428 + 27 s_0748 → 1322 H+ + 661 ADP + 1322 phosphate + 661 GDP + 23 tRNA(Val), cytoplasmic + 23 tRNA(Ile), cytoplasmic + 40 tRNA(Leu), cytoplasmic + 5 tRNA(Trp), cytoplasmic + 3 tRNA(Met), cytoplasmic + 2 tRNA(Cys), cytoplasmic + 8 tRNA(His), cytoplasmic + 12 tRNA(Tyr), cytoplasmic + 19 tRNA(Ala), cytoplasmic + 18 tRNA(Asn), cytoplasmic + 12 tRNA(Gln), cytoplasmic + 20 tRNA(Gly), cytoplasmic + 25 tRNA(Lys), cytoplasmic + 16 tRNA(Phe), cytoplasmic + 17 tRNA(Pro), cytoplasmic + 14 tRNA(Ser), cytoplasmic + 16 tRNA(Thr), cytoplasmic + 18 tRNA(Asp), cytoplasmic + KLMA 10683 peptide + 12 s_1583 + 27 s_1591  (cytoplasm)

14874. r_KLMA_10684_peptide_translation
   621 ATP + 1242 H2O + 621 GTP + 24 Val-tRNA(Val) + 16 Ile-tRNA(Ile) + 33 Leu-tRNA(Leu) + 7 Trp-tRNA(Trp) + 11 Met-tRNA(Met) + 5 Cys-tRNA(Cys) + 6 His-tRNA(His) + 16 Tyr-tRNA(Tyr) + 22 Ala-tRNA(Ala) + 10 Asn-tRNA(Asn) + 11 Gln-tRNA(Gln) + 18 Gly-tRNA(Gly) + 6 Lys-tRNA(Lys) + 16 Phe-tRNA(Phe) + 14 Pro-tRNA(Pro) + 28 Ser-tRNA(Ser) + 29 Thr-tRNA(Thr) + 12 Asp-tRNA(Asp) + 15 s_0428 + 11 s_0748 → 1242 H+ + 621 ADP + 1242 phosphate + 621 GDP + 24 tRNA(Val), cytoplasmic + 16 tRNA(Ile), cytoplasmic + 33 tRNA(Leu), cytoplasmic + 7 tRNA(Trp), cytoplasmic + 11 tRNA(Met), cytoplasmic + 5 tRNA(Cys), cytoplasmic + 6 tRNA(His), cytoplasmic + 16 tRNA(Tyr), cytoplasmic + 22 tRNA(Ala), cytoplasmic + 10 tRNA(Asn), cytoplasmic + 11 tRNA(Gln), cytoplasmic + 18 tRNA(Gly), cytoplasmic + 6 tRNA(Lys), cytoplasmic + 16 tRNA(Phe), cytoplasmic + 14 tRNA(Pro), cytoplasmic + 28 tRNA(Ser), cytoplasmic + 29 tRNA(Thr), cytoplasmic + 12 tRNA(Asp), cytoplasmic + KLMA 10684 peptide + 15 s_1583 + 11 s_1591  (cytoplasm)

14875. r_KLMA_10689_peptide_translation
   571 ATP + 1142 H2O + 571 GTP + 13 Val-tRNA(Val) + 20 Ile-tRNA(Ile) + 32 Leu-tRNA(Leu) + Trp-tRNA(Trp) + 4 Met-tRNA(Met) + 2 Cys-tRNA(Cys) + 6 His-tRNA(His) + 6 Tyr-tRNA(Tyr) + 14 Ala-tRNA(Ala) + 20 Asn-tRNA(Asn) + 23 Gln-tRNA(Gln) + 9 Gly-tRNA(Gly) + 19 Lys-tRNA(Lys) + 14 Phe-tRNA(Phe) + 3 Pro-tRNA(Pro) + 24 Ser-tRNA(Ser) + 17 Thr-tRNA(Thr) + 14 Asp-tRNA(Asp) + 14 s_0428 + 30 s_0748 → 1142 H+ + 571 ADP + 1142 phosphate + 571 GDP + 13 tRNA(Val), cytoplasmic + 20 tRNA(Ile), cytoplasmic + 32 tRNA(Leu), cytoplasmic + tRNA(Trp), cytoplasmic + 4 tRNA(Met), cytoplasmic + 2 tRNA(Cys), cytoplasmic + 6 tRNA(His), cytoplasmic + 6 tRNA(Tyr), cytoplasmic + 14 tRNA(Ala), cytoplasmic + 20 tRNA(Asn), cytoplasmic + 23 tRNA(Gln), cytoplasmic + 9 tRNA(Gly), cytoplasmic + 19 tRNA(Lys), cytoplasmic + 14 tRNA(Phe), cytoplasmic + 3 tRNA(Pro), cytoplasmic + 24 tRNA(Ser), cytoplasmic + 17 tRNA(Thr), cytoplasmic + 14 tRNA(Asp), cytoplasmic + KLMA 10689 peptide + 14 s_1583 + 30 s_1591  (cytoplasm)

14876. r_KLMA_10692_peptide_translation
   761 ATP + 1522 H2O + 761 GTP + 24 Val-tRNA(Val) + 27 Ile-tRNA(Ile) + 31 Leu-tRNA(Leu) + 3 Trp-tRNA(Trp) + 9 Met-tRNA(Met) + Cys-tRNA(Cys) + 9 His-tRNA(His) + 15 Tyr-tRNA(Tyr) + 23 Ala-tRNA(Ala) + 21 Asn-tRNA(Asn) + 15 Gln-tRNA(Gln) + 17 Gly-tRNA(Gly) + 32 Lys-tRNA(Lys) + 15 Phe-tRNA(Phe) + 19 Pro-tRNA(Pro) + 32 Ser-tRNA(Ser) + 27 Thr-tRNA(Thr) + 26 Asp-tRNA(Asp) + 18 s_0428 + 16 s_0748 → 1522 H+ + 761 ADP + 1522 phosphate + 761 GDP + 24 tRNA(Val), cytoplasmic + 27 tRNA(Ile), cytoplasmic + 31 tRNA(Leu), cytoplasmic + 3 tRNA(Trp), cytoplasmic + 9 tRNA(Met), cytoplasmic + tRNA(Cys), cytoplasmic + 9 tRNA(His), cytoplasmic + 15 tRNA(Tyr), cytoplasmic + 23 tRNA(Ala), cytoplasmic + 21 tRNA(Asn), cytoplasmic + 15 tRNA(Gln), cytoplasmic + 17 tRNA(Gly), cytoplasmic + 32 tRNA(Lys), cytoplasmic + 15 tRNA(Phe), cytoplasmic + 19 tRNA(Pro), cytoplasmic + 32 tRNA(Ser), cytoplasmic + 27 tRNA(Thr), cytoplasmic + 26 tRNA(Asp), cytoplasmic + KLMA 10692 peptide + 18 s_1583 + 16 s_1591  (cytoplasm)

14877. r_KLMA_10695_peptide_translation
   1091 ATP + 2182 H2O + 1091 GTP + 43 Val-tRNA(Val) + 25 Ile-tRNA(Ile) + 58 Leu-tRNA(Leu) + 7 Trp-tRNA(Trp) + 10 Met-tRNA(Met) + 3 Cys-tRNA(Cys) + 6 His-tRNA(His) + 21 Tyr-tRNA(Tyr) + 48 Ala-tRNA(Ala) + 23 Asn-tRNA(Asn) + 22 Gln-tRNA(Gln) + 30 Gly-tRNA(Gly) + 39 Lys-tRNA(Lys) + 23 Phe-tRNA(Phe) + 30 Pro-tRNA(Pro) + 41 Ser-tRNA(Ser) + 39 Thr-tRNA(Thr) + 27 Asp-tRNA(Asp) + 24 s_0428 + 26 s_0748 → 2182 H+ + 1091 ADP + 2182 phosphate + 1091 GDP + 43 tRNA(Val), cytoplasmic + 25 tRNA(Ile), cytoplasmic + 58 tRNA(Leu), cytoplasmic + 7 tRNA(Trp), cytoplasmic + 10 tRNA(Met), cytoplasmic + 3 tRNA(Cys), cytoplasmic + 6 tRNA(His), cytoplasmic + 21 tRNA(Tyr), cytoplasmic + 48 tRNA(Ala), cytoplasmic + 23 tRNA(Asn), cytoplasmic + 22 tRNA(Gln), cytoplasmic + 30 tRNA(Gly), cytoplasmic + 39 tRNA(Lys), cytoplasmic + 23 tRNA(Phe), cytoplasmic + 30 tRNA(Pro), cytoplasmic + 41 tRNA(Ser), cytoplasmic + 39 tRNA(Thr), cytoplasmic + 27 tRNA(Asp), cytoplasmic + KLMA 10695 peptide + 24 s_1583 + 26 s_1591  (cytoplasm)

14878. r_KLMA_10705_peptide_translation
   445 ATP + 890 H2O + 445 GTP + 20 Val-tRNA(Val) + 18 Ile-tRNA(Ile) + 20 Leu-tRNA(Leu) + Trp-tRNA(Trp) + 2 Met-tRNA(Met) + Cys-tRNA(Cys) + 5 His-tRNA(His) + 9 Tyr-tRNA(Tyr) + 12 Ala-tRNA(Ala) + 11 Asn-tRNA(Asn) + 12 Gln-tRNA(Gln) + 12 Gly-tRNA(Gly) + 18 Lys-tRNA(Lys) + 10 Phe-tRNA(Phe) + 11 Pro-tRNA(Pro) + 23 Ser-tRNA(Ser) + 9 Thr-tRNA(Thr) + 14 Asp-tRNA(Asp) + s_0428 + 13 s_0748 → 890 H+ + 445 ADP + 890 phosphate + 445 GDP + 20 tRNA(Val), cytoplasmic + 18 tRNA(Ile), cytoplasmic + 20 tRNA(Leu), cytoplasmic + tRNA(Trp), cytoplasmic + 2 tRNA(Met), cytoplasmic + tRNA(Cys), cytoplasmic + 5 tRNA(His), cytoplasmic + 9 tRNA(Tyr), cytoplasmic + 12 tRNA(Ala), cytoplasmic + 11 tRNA(Asn), cytoplasmic + 12 tRNA(Gln), cytoplasmic + 12 tRNA(Gly), cytoplasmic + 18 tRNA(Lys), cytoplasmic + 10 tRNA(Phe), cytoplasmic + 11 tRNA(Pro), cytoplasmic + 23 tRNA(Ser), cytoplasmic + 9 tRNA(Thr), cytoplasmic + 14 tRNA(Asp), cytoplasmic + KLMA 10705 peptide + s_1583 + 13 s_1591  (cytoplasm)

14879. r_KLMA_10707_peptide_translation
   903 ATP + 1806 H2O + 903 GTP + 32 Val-tRNA(Val) + 21 Ile-tRNA(Ile) + 41 Leu-tRNA(Leu) + 12 Trp-tRNA(Trp) + 13 Met-tRNA(Met) + 2 Cys-tRNA(Cys) + 15 His-tRNA(His) + 16 Tyr-tRNA(Tyr) + 25 Ala-tRNA(Ala) + 21 Asn-tRNA(Asn) + 17 Gln-tRNA(Gln) + 29 Gly-tRNA(Gly) + 22 Lys-tRNA(Lys) + 20 Phe-tRNA(Phe) + 22 Pro-tRNA(Pro) + 35 Ser-tRNA(Ser) + 15 Thr-tRNA(Thr) + 40 Asp-tRNA(Asp) + 25 s_0428 + 28 s_0748 → 1806 H+ + 903 ADP + 1806 phosphate + 903 GDP + 32 tRNA(Val), cytoplasmic + 21 tRNA(Ile), cytoplasmic + 41 tRNA(Leu), cytoplasmic + 12 tRNA(Trp), cytoplasmic + 13 tRNA(Met), cytoplasmic + 2 tRNA(Cys), cytoplasmic + 15 tRNA(His), cytoplasmic + 16 tRNA(Tyr), cytoplasmic + 25 tRNA(Ala), cytoplasmic + 21 tRNA(Asn), cytoplasmic + 17 tRNA(Gln), cytoplasmic + 29 tRNA(Gly), cytoplasmic + 22 tRNA(Lys), cytoplasmic + 20 tRNA(Phe), cytoplasmic + 22 tRNA(Pro), cytoplasmic + 35 tRNA(Ser), cytoplasmic + 15 tRNA(Thr), cytoplasmic + 40 tRNA(Asp), cytoplasmic + KLMA 10707 peptide + 25 s_1583 + 28 s_1591  (cytoplasm)

14880. r_KLMA_10710_peptide_translation
   2415 ATP + 4830 H2O + 2415 GTP + 80 Val-tRNA(Val) + 90 Ile-tRNA(Ile) + 133 Leu-tRNA(Leu) + 13 Trp-tRNA(Trp) + 37 Met-tRNA(Met) + 15 Cys-tRNA(Cys) + 25 His-tRNA(His) + 35 Tyr-tRNA(Tyr) + 92 Ala-tRNA(Ala) + 38 Asn-tRNA(Asn) + 38 Gln-tRNA(Gln) + 72 Gly-tRNA(Gly) + 79 Lys-tRNA(Lys) + 66 Phe-tRNA(Phe) + 62 Pro-tRNA(Pro) + 82 Ser-tRNA(Ser) + 64 Thr-tRNA(Thr) + 67 Asp-tRNA(Asp) + 44 s_0428 + 75 s_0748 → 4830 H+ + 2415 ADP + 4830 phosphate + 2415 GDP + 80 tRNA(Val), cytoplasmic + 90 tRNA(Ile), cytoplasmic + 133 tRNA(Leu), cytoplasmic + 13 tRNA(Trp), cytoplasmic + 37 tRNA(Met), cytoplasmic + 15 tRNA(Cys), cytoplasmic + 25 tRNA(His), cytoplasmic + 35 tRNA(Tyr), cytoplasmic + 92 tRNA(Ala), cytoplasmic + 38 tRNA(Asn), cytoplasmic + 38 tRNA(Gln), cytoplasmic + 72 tRNA(Gly), cytoplasmic + 79 tRNA(Lys), cytoplasmic + 66 tRNA(Phe), cytoplasmic + 62 tRNA(Pro), cytoplasmic + 82 tRNA(Ser), cytoplasmic + 64 tRNA(Thr), cytoplasmic + 67 tRNA(Asp), cytoplasmic + KLMA 10710 peptide + 44 s_1583 + 75 s_1591  (cytoplasm)

14881. r_KLMA_10712_peptide_translation
   1285 ATP + 2570 H2O + 1285 GTP + 58 Val-tRNA(Val) + 43 Ile-tRNA(Ile) + 45 Leu-tRNA(Leu) + Trp-tRNA(Trp) + 12 Met-tRNA(Met) + 4 His-tRNA(His) + 8 Tyr-tRNA(Tyr) + 67 Ala-tRNA(Ala) + 27 Asn-tRNA(Asn) + 30 Gln-tRNA(Gln) + 45 Gly-tRNA(Gly) + 53 Lys-tRNA(Lys) + 21 Phe-tRNA(Phe) + 24 Pro-tRNA(Pro) + 42 Ser-tRNA(Ser) + 39 Thr-tRNA(Thr) + 40 Asp-tRNA(Asp) + 31 s_0428 + 52 s_0748 → 2570 H+ + 1285 ADP + 2570 phosphate + 1285 GDP + 58 tRNA(Val), cytoplasmic + 43 tRNA(Ile), cytoplasmic + 45 tRNA(Leu), cytoplasmic + tRNA(Trp), cytoplasmic + 12 tRNA(Met), cytoplasmic + 4 tRNA(His), cytoplasmic + 8 tRNA(Tyr), cytoplasmic + 67 tRNA(Ala), cytoplasmic + 27 tRNA(Asn), cytoplasmic + 30 tRNA(Gln), cytoplasmic + 45 tRNA(Gly), cytoplasmic + 53 tRNA(Lys), cytoplasmic + 21 tRNA(Phe), cytoplasmic + 24 tRNA(Pro), cytoplasmic + 42 tRNA(Ser), cytoplasmic + 39 tRNA(Thr), cytoplasmic + 40 tRNA(Asp), cytoplasmic + KLMA 10712 peptide + 31 s_1583 + 52 s_1591  (cytoplasm)

14882. r_KLMA_10714_peptide_translation
   637 ATP + 1274 H2O + 637 GTP + 27 Val-tRNA(Val) + 20 Ile-tRNA(Ile) + 28 Leu-tRNA(Leu) + 3 Trp-tRNA(Trp) + 12 Met-tRNA(Met) + 8 Cys-tRNA(Cys) + 10 His-tRNA(His) + 19 Tyr-tRNA(Tyr) + 13 Ala-tRNA(Ala) + 16 Asn-tRNA(Asn) + 11 Gln-tRNA(Gln) + 19 Gly-tRNA(Gly) + 15 Lys-tRNA(Lys) + 13 Phe-tRNA(Phe) + 13 Pro-tRNA(Pro) + 21 Ser-tRNA(Ser) + 13 Thr-tRNA(Thr) + 21 Asp-tRNA(Asp) + 14 s_0428 + 22 s_0748 → 1274 H+ + 637 ADP + 1274 phosphate + 637 GDP + 27 tRNA(Val), cytoplasmic + 20 tRNA(Ile), cytoplasmic + 28 tRNA(Leu), cytoplasmic + 3 tRNA(Trp), cytoplasmic + 12 tRNA(Met), cytoplasmic + 8 tRNA(Cys), cytoplasmic + 10 tRNA(His), cytoplasmic + 19 tRNA(Tyr), cytoplasmic + 13 tRNA(Ala), cytoplasmic + 16 tRNA(Asn), cytoplasmic + 11 tRNA(Gln), cytoplasmic + 19 tRNA(Gly), cytoplasmic + 15 tRNA(Lys), cytoplasmic + 13 tRNA(Phe), cytoplasmic + 13 tRNA(Pro), cytoplasmic + 21 tRNA(Ser), cytoplasmic + 13 tRNA(Thr), cytoplasmic + 21 tRNA(Asp), cytoplasmic + KLMA 10714 peptide + 14 s_1583 + 22 s_1591  (cytoplasm)

14883. r_KLMA_10717_peptide_translation
   323 ATP + 646 H2O + 323 GTP + 16 Val-tRNA(Val) + 16 Ile-tRNA(Ile) + 21 Leu-tRNA(Leu) + 4 Met-tRNA(Met) + 6 Cys-tRNA(Cys) + 6 Tyr-tRNA(Tyr) + 21 Ala-tRNA(Ala) + 2 Asn-tRNA(Asn) + 6 Gln-tRNA(Gln) + 22 Gly-tRNA(Gly) + 3 Lys-tRNA(Lys) + 9 Phe-tRNA(Phe) + 5 Pro-tRNA(Pro) + 8 Ser-tRNA(Ser) + 7 Thr-tRNA(Thr) + 4 Asp-tRNA(Asp) + 4 s_0428 + s_0748 → 646 H+ + 323 ADP + 646 phosphate + 323 GDP + 16 tRNA(Val), cytoplasmic + 16 tRNA(Ile), cytoplasmic + 21 tRNA(Leu), cytoplasmic + 4 tRNA(Met), cytoplasmic + 6 tRNA(Cys), cytoplasmic + 6 tRNA(Tyr), cytoplasmic + 21 tRNA(Ala), cytoplasmic + 2 tRNA(Asn), cytoplasmic + 6 tRNA(Gln), cytoplasmic + 22 tRNA(Gly), cytoplasmic + 3 tRNA(Lys), cytoplasmic + 9 tRNA(Phe), cytoplasmic + 5 tRNA(Pro), cytoplasmic + 8 tRNA(Ser), cytoplasmic + 7 tRNA(Thr), cytoplasmic + 4 tRNA(Asp), cytoplasmic + KLMA 10717 peptide + 4 s_1583 + s_1591  (cytoplasm)

14884. r_KLMA_10731_peptide_translation
   537 ATP + 1074 H2O + 537 GTP + 21 Val-tRNA(Val) + 15 Ile-tRNA(Ile) + 27 Leu-tRNA(Leu) + 3 Trp-tRNA(Trp) + 6 Met-tRNA(Met) + 2 Cys-tRNA(Cys) + 5 His-tRNA(His) + 9 Tyr-tRNA(Tyr) + 24 Ala-tRNA(Ala) + 6 Asn-tRNA(Asn) + 6 Gln-tRNA(Gln) + 28 Gly-tRNA(Gly) + 20 Lys-tRNA(Lys) + 8 Phe-tRNA(Phe) + 6 Pro-tRNA(Pro) + 15 Ser-tRNA(Ser) + 13 Thr-tRNA(Thr) + 17 Asp-tRNA(Asp) + 16 s_0428 + 21 s_0748 → 1074 H+ + 537 ADP + 1074 phosphate + 537 GDP + 21 tRNA(Val), cytoplasmic + 15 tRNA(Ile), cytoplasmic + 27 tRNA(Leu), cytoplasmic + 3 tRNA(Trp), cytoplasmic + 6 tRNA(Met), cytoplasmic + 2 tRNA(Cys), cytoplasmic + 5 tRNA(His), cytoplasmic + 9 tRNA(Tyr), cytoplasmic + 24 tRNA(Ala), cytoplasmic + 6 tRNA(Asn), cytoplasmic + 6 tRNA(Gln), cytoplasmic + 28 tRNA(Gly), cytoplasmic + 20 tRNA(Lys), cytoplasmic + 8 tRNA(Phe), cytoplasmic + 6 tRNA(Pro), cytoplasmic + 15 tRNA(Ser), cytoplasmic + 13 tRNA(Thr), cytoplasmic + 17 tRNA(Asp), cytoplasmic + KLMA 10731 peptide + 16 s_1583 + 21 s_1591  (cytoplasm)

14885. r_KLMA_10735_peptide_translation
   437 ATP + 874 H2O + 437 GTP + 13 Val-tRNA(Val) + 19 Ile-tRNA(Ile) + 25 Leu-tRNA(Leu) + 6 Met-tRNA(Met) + 5 Cys-tRNA(Cys) + 3 His-tRNA(His) + 8 Tyr-tRNA(Tyr) + 10 Ala-tRNA(Ala) + 5 Asn-tRNA(Asn) + 7 Gln-tRNA(Gln) + 17 Gly-tRNA(Gly) + 13 Lys-tRNA(Lys) + 11 Phe-tRNA(Phe) + 10 Pro-tRNA(Pro) + 11 Ser-tRNA(Ser) + 12 Thr-tRNA(Thr) + 16 Asp-tRNA(Asp) + 14 s_0428 + 13 s_0748 → 874 H+ + 437 ADP + 874 phosphate + 437 GDP + 13 tRNA(Val), cytoplasmic + 19 tRNA(Ile), cytoplasmic + 25 tRNA(Leu), cytoplasmic + 6 tRNA(Met), cytoplasmic + 5 tRNA(Cys), cytoplasmic + 3 tRNA(His), cytoplasmic + 8 tRNA(Tyr), cytoplasmic + 10 tRNA(Ala), cytoplasmic + 5 tRNA(Asn), cytoplasmic + 7 tRNA(Gln), cytoplasmic + 17 tRNA(Gly), cytoplasmic + 13 tRNA(Lys), cytoplasmic + 11 tRNA(Phe), cytoplasmic + 10 tRNA(Pro), cytoplasmic + 11 tRNA(Ser), cytoplasmic + 12 tRNA(Thr), cytoplasmic + 16 tRNA(Asp), cytoplasmic + KLMA 10735 peptide + 14 s_1583 + 13 s_1591  (cytoplasm)

14886. r_KLMA_10739_peptide_translation
   863 ATP + 1726 H2O + 863 GTP + 28 Val-tRNA(Val) + 17 Ile-tRNA(Ile) + 27 Leu-tRNA(Leu) + 12 Trp-tRNA(Trp) + 13 Met-tRNA(Met) + 8 Cys-tRNA(Cys) + 11 His-tRNA(His) + 24 Tyr-tRNA(Tyr) + 28 Ala-tRNA(Ala) + 19 Asn-tRNA(Asn) + 12 Gln-tRNA(Gln) + 21 Gly-tRNA(Gly) + 33 Lys-tRNA(Lys) + 32 Phe-tRNA(Phe) + 27 Pro-tRNA(Pro) + 27 Ser-tRNA(Ser) + 19 Thr-tRNA(Thr) + 24 Asp-tRNA(Asp) + 19 s_0428 + 30 s_0748 → 1726 H+ + 863 ADP + 1726 phosphate + 863 GDP + 28 tRNA(Val), cytoplasmic + 17 tRNA(Ile), cytoplasmic + 27 tRNA(Leu), cytoplasmic + 12 tRNA(Trp), cytoplasmic + 13 tRNA(Met), cytoplasmic + 8 tRNA(Cys), cytoplasmic + 11 tRNA(His), cytoplasmic + 24 tRNA(Tyr), cytoplasmic + 28 tRNA(Ala), cytoplasmic + 19 tRNA(Asn), cytoplasmic + 12 tRNA(Gln), cytoplasmic + 21 tRNA(Gly), cytoplasmic + 33 tRNA(Lys), cytoplasmic + 32 tRNA(Phe), cytoplasmic + 27 tRNA(Pro), cytoplasmic + 27 tRNA(Ser), cytoplasmic + 19 tRNA(Thr), cytoplasmic + 24 tRNA(Asp), cytoplasmic + KLMA 10739 peptide + 19 s_1583 + 30 s_1591  (cytoplasm)

14887. r_KLMA_10741_peptide_translation
   663 ATP + 1326 H2O + 663 GTP + 23 Val-tRNA(Val) + 24 Ile-tRNA(Ile) + 37 Leu-tRNA(Leu) + 3 Trp-tRNA(Trp) + 6 Met-tRNA(Met) + 8 Cys-tRNA(Cys) + 15 His-tRNA(His) + 14 Tyr-tRNA(Tyr) + 7 Ala-tRNA(Ala) + 20 Asn-tRNA(Asn) + 13 Gln-tRNA(Gln) + 22 Gly-tRNA(Gly) + 26 Lys-tRNA(Lys) + 17 Phe-tRNA(Phe) + 13 Pro-tRNA(Pro) + 21 Ser-tRNA(Ser) + 15 Thr-tRNA(Thr) + 20 Asp-tRNA(Asp) + 10 s_0428 + 17 s_0748 → 1326 H+ + 663 ADP + 1326 phosphate + 663 GDP + 23 tRNA(Val), cytoplasmic + 24 tRNA(Ile), cytoplasmic + 37 tRNA(Leu), cytoplasmic + 3 tRNA(Trp), cytoplasmic + 6 tRNA(Met), cytoplasmic + 8 tRNA(Cys), cytoplasmic + 15 tRNA(His), cytoplasmic + 14 tRNA(Tyr), cytoplasmic + 7 tRNA(Ala), cytoplasmic + 20 tRNA(Asn), cytoplasmic + 13 tRNA(Gln), cytoplasmic + 22 tRNA(Gly), cytoplasmic + 26 tRNA(Lys), cytoplasmic + 17 tRNA(Phe), cytoplasmic + 13 tRNA(Pro), cytoplasmic + 21 tRNA(Ser), cytoplasmic + 15 tRNA(Thr), cytoplasmic + 20 tRNA(Asp), cytoplasmic + KLMA 10741 peptide + 10 s_1583 + 17 s_1591  (cytoplasm)

14888. r_KLMA_10742_peptide_translation
   1017 ATP + 2034 H2O + 1017 GTP + 39 Val-tRNA(Val) + 42 Ile-tRNA(Ile) + 37 Leu-tRNA(Leu) + 4 Trp-tRNA(Trp) + 7 Met-tRNA(Met) + 3 Cys-tRNA(Cys) + 3 His-tRNA(His) + 17 Tyr-tRNA(Tyr) + 49 Ala-tRNA(Ala) + 28 Asn-tRNA(Asn) + 14 Gln-tRNA(Gln) + 43 Gly-tRNA(Gly) + 37 Lys-tRNA(Lys) + 22 Phe-tRNA(Phe) + 21 Pro-tRNA(Pro) + 33 Ser-tRNA(Ser) + 31 Thr-tRNA(Thr) + 23 Asp-tRNA(Asp) + 17 s_0428 + 38 s_0748 → 2034 H+ + 1017 ADP + 2034 phosphate + 1017 GDP + 39 tRNA(Val), cytoplasmic + 42 tRNA(Ile), cytoplasmic + 37 tRNA(Leu), cytoplasmic + 4 tRNA(Trp), cytoplasmic + 7 tRNA(Met), cytoplasmic + 3 tRNA(Cys), cytoplasmic + 3 tRNA(His), cytoplasmic + 17 tRNA(Tyr), cytoplasmic + 49 tRNA(Ala), cytoplasmic + 28 tRNA(Asn), cytoplasmic + 14 tRNA(Gln), cytoplasmic + 43 tRNA(Gly), cytoplasmic + 37 tRNA(Lys), cytoplasmic + 22 tRNA(Phe), cytoplasmic + 21 tRNA(Pro), cytoplasmic + 33 tRNA(Ser), cytoplasmic + 31 tRNA(Thr), cytoplasmic + 23 tRNA(Asp), cytoplasmic + KLMA 10742 peptide + 17 s_1583 + 38 s_1591  (cytoplasm)

14889. r_KLMA_10747_peptide_translation
   713 ATP + 1426 H2O + 713 GTP + 23 Val-tRNA(Val) + 16 Ile-tRNA(Ile) + 44 Leu-tRNA(Leu) + 4 Trp-tRNA(Trp) + 5 Met-tRNA(Met) + 10 Cys-tRNA(Cys) + 8 His-tRNA(His) + 15 Tyr-tRNA(Tyr) + 23 Ala-tRNA(Ala) + 18 Asn-tRNA(Asn) + 13 Gln-tRNA(Gln) + 16 Gly-tRNA(Gly) + 26 Lys-tRNA(Lys) + 16 Phe-tRNA(Phe) + 16 Pro-tRNA(Pro) + 25 Ser-tRNA(Ser) + 15 Thr-tRNA(Thr) + 19 Asp-tRNA(Asp) + 11 s_0428 + 33 s_0748 → 1426 H+ + 713 ADP + 1426 phosphate + 713 GDP + 23 tRNA(Val), cytoplasmic + 16 tRNA(Ile), cytoplasmic + 44 tRNA(Leu), cytoplasmic + 4 tRNA(Trp), cytoplasmic + 5 tRNA(Met), cytoplasmic + 10 tRNA(Cys), cytoplasmic + 8 tRNA(His), cytoplasmic + 15 tRNA(Tyr), cytoplasmic + 23 tRNA(Ala), cytoplasmic + 18 tRNA(Asn), cytoplasmic + 13 tRNA(Gln), cytoplasmic + 16 tRNA(Gly), cytoplasmic + 26 tRNA(Lys), cytoplasmic + 16 tRNA(Phe), cytoplasmic + 16 tRNA(Pro), cytoplasmic + 25 tRNA(Ser), cytoplasmic + 15 tRNA(Thr), cytoplasmic + 19 tRNA(Asp), cytoplasmic + KLMA 10747 peptide + 11 s_1583 + 33 s_1591  (cytoplasm)

14890. r_KLMA_10752_peptide_translation
   625 ATP + 1250 H2O + 625 GTP + 15 Val-tRNA(Val) + 27 Ile-tRNA(Ile) + 39 Leu-tRNA(Leu) + 2 Trp-tRNA(Trp) + 6 Met-tRNA(Met) + 2 Cys-tRNA(Cys) + 6 His-tRNA(His) + 13 Tyr-tRNA(Tyr) + 22 Ala-tRNA(Ala) + 14 Asn-tRNA(Asn) + 12 Gln-tRNA(Gln) + 15 Gly-tRNA(Gly) + 24 Lys-tRNA(Lys) + 12 Phe-tRNA(Phe) + 10 Pro-tRNA(Pro) + 23 Ser-tRNA(Ser) + 14 Thr-tRNA(Thr) + 24 Asp-tRNA(Asp) + 11 s_0428 + 21 s_0748 → 1250 H+ + 625 ADP + 1250 phosphate + 625 GDP + 15 tRNA(Val), cytoplasmic + 27 tRNA(Ile), cytoplasmic + 39 tRNA(Leu), cytoplasmic + 2 tRNA(Trp), cytoplasmic + 6 tRNA(Met), cytoplasmic + 2 tRNA(Cys), cytoplasmic + 6 tRNA(His), cytoplasmic + 13 tRNA(Tyr), cytoplasmic + 22 tRNA(Ala), cytoplasmic + 14 tRNA(Asn), cytoplasmic + 12 tRNA(Gln), cytoplasmic + 15 tRNA(Gly), cytoplasmic + 24 tRNA(Lys), cytoplasmic + 12 tRNA(Phe), cytoplasmic + 10 tRNA(Pro), cytoplasmic + 23 tRNA(Ser), cytoplasmic + 14 tRNA(Thr), cytoplasmic + 24 tRNA(Asp), cytoplasmic + KLMA 10752 peptide + 11 s_1583 + 21 s_1591  (cytoplasm)

14891. r_KLMA_10762_peptide_translation
   547 ATP + 1094 H2O + 547 GTP + 16 Val-tRNA(Val) + 30 Ile-tRNA(Ile) + 39 Leu-tRNA(Leu) + 8 Trp-tRNA(Trp) + 7 Met-tRNA(Met) + 5 Cys-tRNA(Cys) + 9 His-tRNA(His) + 16 Tyr-tRNA(Tyr) + 8 Ala-tRNA(Ala) + 9 Asn-tRNA(Asn) + 11 Gln-tRNA(Gln) + 6 Gly-tRNA(Gly) + 14 Lys-tRNA(Lys) + 15 Phe-tRNA(Phe) + 14 Pro-tRNA(Pro) + 27 Ser-tRNA(Ser) + 20 Thr-tRNA(Thr) + 6 Asp-tRNA(Asp) + 8 s_0428 + 5 s_0748 → 1094 H+ + 547 ADP + 1094 phosphate + 547 GDP + 16 tRNA(Val), cytoplasmic + 30 tRNA(Ile), cytoplasmic + 39 tRNA(Leu), cytoplasmic + 8 tRNA(Trp), cytoplasmic + 7 tRNA(Met), cytoplasmic + 5 tRNA(Cys), cytoplasmic + 9 tRNA(His), cytoplasmic + 16 tRNA(Tyr), cytoplasmic + 8 tRNA(Ala), cytoplasmic + 9 tRNA(Asn), cytoplasmic + 11 tRNA(Gln), cytoplasmic + 6 tRNA(Gly), cytoplasmic + 14 tRNA(Lys), cytoplasmic + 15 tRNA(Phe), cytoplasmic + 14 tRNA(Pro), cytoplasmic + 27 tRNA(Ser), cytoplasmic + 20 tRNA(Thr), cytoplasmic + 6 tRNA(Asp), cytoplasmic + KLMA 10762 peptide + 8 s_1583 + 5 s_1591  (cytoplasm)

14892. r_KLMA_10763_peptide_translation
   1113 ATP + 2226 H2O + 1113 GTP + 35 Val-tRNA(Val) + 32 Ile-tRNA(Ile) + 48 Leu-tRNA(Leu) + 9 Trp-tRNA(Trp) + 11 Met-tRNA(Met) + 19 His-tRNA(His) + 14 Tyr-tRNA(Tyr) + 47 Ala-tRNA(Ala) + 34 Asn-tRNA(Asn) + 15 Gln-tRNA(Gln) + 39 Gly-tRNA(Gly) + 43 Lys-tRNA(Lys) + 37 Phe-tRNA(Phe) + 15 Pro-tRNA(Pro) + 43 Ser-tRNA(Ser) + 39 Thr-tRNA(Thr) + 27 Asp-tRNA(Asp) + 10 s_0428 + 39 s_0748 → 2226 H+ + 1113 ADP + 2226 phosphate + 1113 GDP + 35 tRNA(Val), cytoplasmic + 32 tRNA(Ile), cytoplasmic + 48 tRNA(Leu), cytoplasmic + 9 tRNA(Trp), cytoplasmic + 11 tRNA(Met), cytoplasmic + 19 tRNA(His), cytoplasmic + 14 tRNA(Tyr), cytoplasmic + 47 tRNA(Ala), cytoplasmic + 34 tRNA(Asn), cytoplasmic + 15 tRNA(Gln), cytoplasmic + 39 tRNA(Gly), cytoplasmic + 43 tRNA(Lys), cytoplasmic + 37 tRNA(Phe), cytoplasmic + 15 tRNA(Pro), cytoplasmic + 43 tRNA(Ser), cytoplasmic + 39 tRNA(Thr), cytoplasmic + 27 tRNA(Asp), cytoplasmic + KLMA 10763 peptide + 10 s_1583 + 39 s_1591  (cytoplasm)

14893. r_KLMA_10771_peptide_translation
   789 ATP + 1578 H2O + 789 GTP + 35 Val-tRNA(Val) + 33 Ile-tRNA(Ile) + 31 Leu-tRNA(Leu) + Trp-tRNA(Trp) + 7 Met-tRNA(Met) + 8 Cys-tRNA(Cys) + 11 His-tRNA(His) + 11 Tyr-tRNA(Tyr) + 29 Ala-tRNA(Ala) + 23 Asn-tRNA(Asn) + 8 Gln-tRNA(Gln) + 25 Gly-tRNA(Gly) + 27 Lys-tRNA(Lys) + 16 Phe-tRNA(Phe) + 10 Pro-tRNA(Pro) + 31 Ser-tRNA(Ser) + 17 Thr-tRNA(Thr) + 28 Asp-tRNA(Asp) + 18 s_0428 + 25 s_0748 → 1578 H+ + 789 ADP + 1578 phosphate + 789 GDP + 35 tRNA(Val), cytoplasmic + 33 tRNA(Ile), cytoplasmic + 31 tRNA(Leu), cytoplasmic + tRNA(Trp), cytoplasmic + 7 tRNA(Met), cytoplasmic + 8 tRNA(Cys), cytoplasmic + 11 tRNA(His), cytoplasmic + 11 tRNA(Tyr), cytoplasmic + 29 tRNA(Ala), cytoplasmic + 23 tRNA(Asn), cytoplasmic + 8 tRNA(Gln), cytoplasmic + 25 tRNA(Gly), cytoplasmic + 27 tRNA(Lys), cytoplasmic + 16 tRNA(Phe), cytoplasmic + 10 tRNA(Pro), cytoplasmic + 31 tRNA(Ser), cytoplasmic + 17 tRNA(Thr), cytoplasmic + 28 tRNA(Asp), cytoplasmic + KLMA 10771 peptide + 18 s_1583 + 25 s_1591  (cytoplasm)

14894. r_KLMA_10772_peptide_translation
   3859 ATP + 7718 H2O + 3859 GTP + 126 Val-tRNA(Val) + 113 Ile-tRNA(Ile) + 251 Leu-tRNA(Leu) + 18 Trp-tRNA(Trp) + 42 Met-tRNA(Met) + 19 Cys-tRNA(Cys) + 43 His-tRNA(His) + 46 Tyr-tRNA(Tyr) + 110 Ala-tRNA(Ala) + 121 Asn-tRNA(Asn) + 91 Gln-tRNA(Gln) + 78 Gly-tRNA(Gly) + 140 Lys-tRNA(Lys) + 62 Phe-tRNA(Phe) + 80 Pro-tRNA(Pro) + 162 Ser-tRNA(Ser) + 108 Thr-tRNA(Thr) + 117 Asp-tRNA(Asp) + 74 s_0428 + 128 s_0748 → 7718 H+ + 3859 ADP + 7718 phosphate + 3859 GDP + 126 tRNA(Val), cytoplasmic + 113 tRNA(Ile), cytoplasmic + 251 tRNA(Leu), cytoplasmic + 18 tRNA(Trp), cytoplasmic + 42 tRNA(Met), cytoplasmic + 19 tRNA(Cys), cytoplasmic + 43 tRNA(His), cytoplasmic + 46 tRNA(Tyr), cytoplasmic + 110 tRNA(Ala), cytoplasmic + 121 tRNA(Asn), cytoplasmic + 91 tRNA(Gln), cytoplasmic + 78 tRNA(Gly), cytoplasmic + 140 tRNA(Lys), cytoplasmic + 62 tRNA(Phe), cytoplasmic + 80 tRNA(Pro), cytoplasmic + 162 tRNA(Ser), cytoplasmic + 108 tRNA(Thr), cytoplasmic + 117 tRNA(Asp), cytoplasmic + KLMA 10772 peptide + 74 s_1583 + 128 s_1591  (cytoplasm)

14895. r_KLMA_10781_peptide_translation
   775 ATP + 1550 H2O + 775 GTP + 20 Val-tRNA(Val) + 34 Ile-tRNA(Ile) + 41 Leu-tRNA(Leu) + 5 Trp-tRNA(Trp) + 9 Met-tRNA(Met) + 8 Cys-tRNA(Cys) + 12 His-tRNA(His) + 12 Tyr-tRNA(Tyr) + 28 Ala-tRNA(Ala) + 22 Asn-tRNA(Asn) + 13 Gln-tRNA(Gln) + 18 Gly-tRNA(Gly) + 20 Lys-tRNA(Lys) + 17 Phe-tRNA(Phe) + 14 Pro-tRNA(Pro) + 30 Ser-tRNA(Ser) + 21 Thr-tRNA(Thr) + 21 Asp-tRNA(Asp) + 16 s_0428 + 26 s_0748 → 1550 H+ + 775 ADP + 1550 phosphate + 775 GDP + 20 tRNA(Val), cytoplasmic + 34 tRNA(Ile), cytoplasmic + 41 tRNA(Leu), cytoplasmic + 5 tRNA(Trp), cytoplasmic + 9 tRNA(Met), cytoplasmic + 8 tRNA(Cys), cytoplasmic + 12 tRNA(His), cytoplasmic + 12 tRNA(Tyr), cytoplasmic + 28 tRNA(Ala), cytoplasmic + 22 tRNA(Asn), cytoplasmic + 13 tRNA(Gln), cytoplasmic + 18 tRNA(Gly), cytoplasmic + 20 tRNA(Lys), cytoplasmic + 17 tRNA(Phe), cytoplasmic + 14 tRNA(Pro), cytoplasmic + 30 tRNA(Ser), cytoplasmic + 21 tRNA(Thr), cytoplasmic + 21 tRNA(Asp), cytoplasmic + KLMA 10781 peptide + 16 s_1583 + 26 s_1591  (cytoplasm)

14896. r_KLMA_10782_peptide_translation
   637 ATP + 1274 H2O + 637 GTP + 14 Val-tRNA(Val) + 26 Ile-tRNA(Ile) + 40 Leu-tRNA(Leu) + 12 Trp-tRNA(Trp) + 8 Met-tRNA(Met) + 5 Cys-tRNA(Cys) + 7 His-tRNA(His) + 18 Tyr-tRNA(Tyr) + 15 Ala-tRNA(Ala) + 8 Asn-tRNA(Asn) + 8 Gln-tRNA(Gln) + 23 Gly-tRNA(Gly) + 15 Lys-tRNA(Lys) + 28 Phe-tRNA(Phe) + 13 Pro-tRNA(Pro) + 21 Ser-tRNA(Ser) + 20 Thr-tRNA(Thr) + 10 Asp-tRNA(Asp) + 11 s_0428 + 16 s_0748 → 1274 H+ + 637 ADP + 1274 phosphate + 637 GDP + 14 tRNA(Val), cytoplasmic + 26 tRNA(Ile), cytoplasmic + 40 tRNA(Leu), cytoplasmic + 12 tRNA(Trp), cytoplasmic + 8 tRNA(Met), cytoplasmic + 5 tRNA(Cys), cytoplasmic + 7 tRNA(His), cytoplasmic + 18 tRNA(Tyr), cytoplasmic + 15 tRNA(Ala), cytoplasmic + 8 tRNA(Asn), cytoplasmic + 8 tRNA(Gln), cytoplasmic + 23 tRNA(Gly), cytoplasmic + 15 tRNA(Lys), cytoplasmic + 28 tRNA(Phe), cytoplasmic + 13 tRNA(Pro), cytoplasmic + 21 tRNA(Ser), cytoplasmic + 20 tRNA(Thr), cytoplasmic + 10 tRNA(Asp), cytoplasmic + KLMA 10782 peptide + 11 s_1583 + 16 s_1591  (cytoplasm)

14897. r_KLMA_10783_peptide_translation
   563 ATP + 1126 H2O + 563 GTP + 32 Val-tRNA(Val) + 13 Ile-tRNA(Ile) + 15 Leu-tRNA(Leu) + 5 Trp-tRNA(Trp) + 7 Met-tRNA(Met) + 4 Cys-tRNA(Cys) + 5 His-tRNA(His) + 13 Tyr-tRNA(Tyr) + 28 Ala-tRNA(Ala) + 14 Asn-tRNA(Asn) + 10 Gln-tRNA(Gln) + 22 Gly-tRNA(Gly) + 21 Lys-tRNA(Lys) + 12 Phe-tRNA(Phe) + 13 Pro-tRNA(Pro) + 18 Ser-tRNA(Ser) + 19 Thr-tRNA(Thr) + 10 Asp-tRNA(Asp) + 4 s_0428 + 16 s_0748 → 1126 H+ + 563 ADP + 1126 phosphate + 563 GDP + 32 tRNA(Val), cytoplasmic + 13 tRNA(Ile), cytoplasmic + 15 tRNA(Leu), cytoplasmic + 5 tRNA(Trp), cytoplasmic + 7 tRNA(Met), cytoplasmic + 4 tRNA(Cys), cytoplasmic + 5 tRNA(His), cytoplasmic + 13 tRNA(Tyr), cytoplasmic + 28 tRNA(Ala), cytoplasmic + 14 tRNA(Asn), cytoplasmic + 10 tRNA(Gln), cytoplasmic + 22 tRNA(Gly), cytoplasmic + 21 tRNA(Lys), cytoplasmic + 12 tRNA(Phe), cytoplasmic + 13 tRNA(Pro), cytoplasmic + 18 tRNA(Ser), cytoplasmic + 19 tRNA(Thr), cytoplasmic + 10 tRNA(Asp), cytoplasmic + KLMA 10783 peptide + 4 s_1583 + 16 s_1591  (cytoplasm)